Cell Envelope Biosynthesis in an organism or community that the file does not name
Subsystem of E. coli iJR904 (bioasp/meneco-pp), a genome-scale metabolic model of an organism or community that the file does not name. It holds 46 reactions.
The model file names no subsystems; reactions are grouped by the subsystem or pathway that their identifiers have in BiGG, VMH, KEGG or MetaCyc, so a group may be only a fragment of its pathway.

reaction | equation | compartment | EC | gene rule | PMID
D-alanine-D-alanine ligase (reversible) | 2 ala-D + ATP C10H12N5O13P3 ⇌ ADP C10H12N5O10P2 + H+ + D-Alanyl-D-alanine + Phosphate | cytosol | 6.3.2.4 | - | -
Ethanolamine ammonia-lyase | Ethanolamine → Ammonium + Acetaldehyde | cytosol | 4.3.1.7 | - | -
Glucosamine-1-phosphate N-acetyltransferase | Acetyl-CoA + D-Glucosamine 1-phosphate → H+ + N-Acetyl-D-glucosamine 1-phosphate + Coenzyme A | cytosol | 2.3.1.157, 2.3.1.4 | - | -
UDP-N-acetylglucosamine diphosphorylase | N-Acetyl-D-glucosamine 1-phosphate + H+ + UTP C9H11N2O15P3 → UDP-N-acetyl-D-glucosamine + Diphosphate | cytosol | 2.7.7.23 | - | -
UDP-N-acetylglucosamine:undecaprenylphosphate N-acetylglucosamine -1-phosphate transferase | UDP-N-acetyl-D-glucosamine + Undecaprenyl phosphate → Undecaprenyl diphospho N-acetyl-glucosamine + UMP C9H11N2O9P | cytosol | - | - | -
UDP-N-acetyl-D-mannosaminuronic acid transferase | UDP-N-acetyl-D-mannosaminouronate + Undecaprenyl diphospho N-acetyl-glucosamine → H+ + Undecaprenyl-diphospho-N-acetylglucosamine-N-acetylmannosaminuronate + UDP C9H11N2O12P2 | cytosol | 2.4.1.180 | - | -
DTDP-N-4-acetamido-4,6-dideoxy-D-galactose transferase | DTDP-4-acetamido-4,6-dideoxy-D-galactose + Undecaprenyl-diphospho-N-acetylglucosamine-N-acetylmannosaminuronate → H+ + DTDP C10H13N2O11P2 + Undecaprenyl-diphospho N-acetylglucosamine-N-acetylmannosaminuronate-N-acetamido-4,6-dideoxy-D-galactose | cytosol | 2.4.1.325 | - | -
ECA polymerization (Ecoli) | Undecaprenyl-diphospho N-acetylglucosamine-N-acetylmannosaminuronate-N-acetamido-4,6-dideoxy-D-galactose → H+ + Enterobacterial common antigen polysaccharide (Ecoli) + Undecaprenyl diphosphate | cytosol | - | - | -
Undecaprenyl-diphosphatase | H2O + Undecaprenyl diphosphate → H+ + Undecaprenyl phosphate + Phosphate | cytosol | - | - | -
Phospho-N-acetylmuramoyl-pentapeptide-transferase (meso-2,6-diaminopimelate) | Undecaprenyl phosphate + UDP-N-acetylmuramoyl-L-alanyl-D-glutamyl-meso-2,6-diaminopimeloyl-D-alanyl-D-alanine → Undecaprenyl-diphospho-N-acetylmuramoyl-L-alanyl-D-glutamyl-meso-2,6-diaminopimeloyl-D-alanyl-D-alanine + UMP C9H11N2O9P | cytosol | 2.7.8.13 | - | -
UDP-N-acetylglucosamine-N-acetylmuramyl-(pentapeptide)pyrophosphoryl-undecaprenol N-acetylglucosamine transferase | UDP-N-acetyl-D-glucosamine + Undecaprenyl-diphospho-N-acetylmuramoyl-L-alanyl-D-glutamyl-meso-2,6-diaminopimeloyl-D-alanyl-D-alanine → H+ + Undecaprenyl-diphospho-N-acetylmuramoyl-(N-acetylglucosamine)-L-ala-D-glu-meso-2,6-diaminopimeloyl-D-ala-D-ala + UDP C9H11N2O12P2 | cytosol | 2.4.1.227 | - | -
UTP-glucose-1-phosphate uridylyltransferase (irreversible) | D-Glucose 1-phosphate + H+ + UTP C9H11N2O15P3 → UDPglucose + Diphosphate | cytosol | 2.7.7.64, 2.7.7.9 | - | -
Lipopolysaccharide synthesis (Ecoli) | 3 adphep-LD + 2 CDPethanolamine C11H19N4O11P2 + 3 CMP-3-deoxy-D-manno-octulosonate + KDO(2)-lipid (A) + 2 UDPglucose → 3 ADP C10H12N5O10P2 + Lipopolysaccharide (Ecoli) + 10 H+ + 2 CDP C9H12N3O11P2 + 3 CMP C9H12N3O8P + 2 UDP C9H11N2O12P2 | cytosol | - | - | -
Ethanolamine phosphotransferase | CMP C9H12N3O8P + H+ + 0.02 Phosphatidylethanolamine (ecoli) ⇌ 0.02 1,2-Diacylglycerol (E.coli) + CDPethanolamine C11H19N4O11P2 | cytosol | 2.7.8.1 | - | -
Diacylglycerol kinase | 0.02 1,2-Diacylglycerol (E.coli) + ATP C10H12N5O13P3 → ADP C10H12N5O10P2 + 0.02 Phosphatidate (E.coli) + H+ | cytosol | - | - | -
Phosphatidate phosphatase | H2O + 0.02 Phosphatidate (E.coli) → 0.02 1,2-Diacylglycerol (E.coli) + Phosphate | cytosol | - | - | -
UDPglucose 6-dehydrogenase | H2O + 2 Nicotinamide adenine dinucleotide + UDPglucose → 3 H+ + UDP-D-glucuronate + 2 Nicotinamide adenine dinucleotide - reduced | cytosol | 1.1.1.22 | - | -
Glutamine-fructose-6-phosphate transaminase | D-Fructose 6-phosphate + gln-L → glu-L + D-Glucosamine 6-phosphate | cytosol | 2.6.1.16 | - | -
Glutamate racemase | glu-D ⇌ glu-L | cytosol | 5.1.1.3 | - | -
DTDP-4-amino-4,6-dideoxy-D-glucose transaminase | DTDP-4-dehydro-6-deoxy-D-glucose + glu-L → 2-Oxoglutarate + DTDP-4-amino-4,6-dideoxy-D-galactose | cytosol | 2.6.1.59 | - | -
DTDP-4-amino-4,6-dideoxy-D-glucose acetyltransferase | Acetyl-CoA + DTDP-4-amino-4,6-dideoxy-D-galactose → H+ + Coenzyme A + DTDP-4-acetamido-4,6-dideoxy-D-galactose | cytosol | 2.3.1.210 | - | -
Mannose-1-phosphate guanylyltransferase (GDP) | GDP C10H12N5O11P2 + H+ + D-Mannose 1-phosphate → Phosphate + GDP-D-mannose | cytosol | 2.7.7.22 | - | -
GDP-D-mannose dehydratase | GDP-D-mannose → GDP-4-dehydro-6-deoxy-D-mannose + H2O | cytosol | 4.2.1.47 | - | -
GDP-4-dehydro-6-deoxy-D-mannose epimerase | GDP-4-dehydro-6-deoxy-D-mannose → GDP-4-oxo-L-fucose | cytosol | 5 | - | -
GDP-4-oxo-L-fucose reductase | GDP-4-oxo-L-fucose + H+ + Nicotinamide adenine dinucleotide phosphate - reduced → Nicotinamide adenine dinucleotide phosphate + GDP-L-fucose | cytosol | 1.1.1.271 | - | -
Myo-inositol 1-phosphatase | H2O + mi1p-D → Myo-Inositol + Phosphate | cytosol | 3.1.3.25 | - | -
Phospholipase A (phosphatidylglycerol) | H2O + 0.02 Phosphatidylglycerol (Ecoli) → H+ + 0.02 Acyl-glycerophosphoglycerol (E.coli) + 0.07 Hexadecenoate (n-C16:1) + 0.02 Tetradecanoate (n-C14:0) + 0.5 Octadecenoate (n-C18:1) + 0.36 Hexadecanoate (n-C16:0) + 0.05 Tetradecenoate (n-C14:1) | cytosol | - | - | -
Lysophospholipase L (acyl-glycerophosphoglycerol) | 0.02 Acyl-glycerophosphoglycerol (E.coli) + H2O → H+ + 0.07 Hexadecenoate (n-C16:1) + Glycerophosphoglycerol + 0.02 Tetradecanoate (n-C14:0) + 0.5 Octadecenoate (n-C18:1) + 0.36 Hexadecanoate (n-C16:0) + 0.05 Tetradecenoate (n-C14:1) | cytosol | - | - | -
Acyl-[acyl-carrier-protein] synthetase  (n-C16:0) | ACP + ATP C10H12N5O13P3 + Hexadecanoate (n-C16:0) → Palmitoyl-ACP (n-C16:0ACP) + Diphosphate + AMP C10H12N5O7P | cytosol | 6.2.1.20 | - | -
Acyl-[acyl-carrier-protein] synthetase  (n-C18:1) | ACP + ATP C10H12N5O13P3 + Octadecenoate (n-C18:1) → Cis-octadec-11-enoyl-[acyl-carrier protein] (n-C18:1) + Diphosphate + AMP C10H12N5O7P | cytosol | - | - | -
Acyl-[acyl-carrier-protein] synthetase (n-C14:0) | ACP + ATP C10H12N5O13P3 + Tetradecanoate (n-C14:0) → Diphosphate + Myristoyl-ACP (n-C14:0ACP) + AMP C10H12N5O7P | cytosol | 6.2.1.20 | - | -
Acyl-[acyl-carrier-protein] synthetase  (n-C14:1) | ACP + ATP C10H12N5O13P3 + Tetradecenoate (n-C14:1) → Cis-tetradec-7-enoyl-[acyl-carrier protein] (n-C14:1) + Diphosphate + AMP C10H12N5O7P | cytosol | 6.2.1.20 | - | -
Lysophospholipase L (acyl transfer to phosphatidylglycerol) | 0.02 Acyl-glycerophosphoglycerol (E.coli) + 0.02 Phosphatidylglycerol (Ecoli) → Glycerophosphoglycerol + 0.02 Acyl phosphatidylglycerol (E.coli) | cytosol | - | - | -
Phosphlipase A (phosphatidylethanolamine) | H2O + 0.02 Phosphatidylethanolamine (ecoli) → H+ + 0.07 Hexadecenoate (n-C16:1) + 0.02 Tetradecanoate (n-C14:0) + 0.5 Octadecenoate (n-C18:1) + 0.36 Hexadecanoate (n-C16:0) + 0.02 Acyl-glycerophosphoethanolamine (E.coli) + 0.05 Tetradecenoate (n-C14:1) | cytosol | - | - | -
Lysophospholipase L (acyl transfer to phosphatidylglycerol) | 0.02 Acyl-glycerophosphoethanolamine (E.coli) + 0.02 Phosphatidylglycerol (Ecoli) → Sn-Glycero-3-phosphoethanolamine + 0.02 Acyl phosphatidylglycerol (E.coli) | cytosol | - | - | -
Phospholipase A (phosphatidylcholine) | H2O + 0.02 Phosphatidylcholine (E.coli) → 0.02 Acyl-glycerophosphocholine + H+ + 0.07 Hexadecenoate (n-C16:1) + 0.02 Tetradecanoate (n-C14:0) + 0.5 Octadecenoate (n-C18:1) + 0.36 Hexadecanoate (n-C16:0) + 0.05 Tetradecenoate (n-C14:1) | cytosol | - | - | -
Lysophospholipase L (acyl-glycerophosphocholine) | 0.02 Acyl-glycerophosphocholine + H2O → Sn-Glycero-3-phosphocholine + H+ + 0.07 Hexadecenoate (n-C16:1) + 0.02 Tetradecanoate (n-C14:0) + 0.5 Octadecenoate (n-C18:1) + 0.36 Hexadecanoate (n-C16:0) + 0.05 Tetradecenoate (n-C14:1) | cytosol | - | - | -
DTDPglucose 4,6-dehydratase | DTDPglucose → H2O + DTDP-4-dehydro-6-deoxy-D-glucose | cytosol | 4.2.1.46 | - | -
DTDP-4-dehydrorhamnose 3,5-epimerase | DTDP-4-dehydro-6-deoxy-D-glucose → DTDP-4-dehydro-6-deoxy-L-mannose | cytosol | 5.1.3.13 | - | -
DTDP-4-dehydrorhamnose reductase | DTDP-4-dehydro-6-deoxy-L-mannose + H+ + Nicotinamide adenine dinucleotide phosphate - reduced → Nicotinamide adenine dinucleotide phosphate + DTDP-L-rhamnose | cytosol | 1.1.1.133 | - | -
UDP-N-acetyl-D-mannosamine oxidoreductase | H2O + 2 Nicotinamide adenine dinucleotide + UDP-N-acetyl-D-mannosamine → 3 H+ + UDP-N-acetyl-D-mannosaminouronate + 2 Nicotinamide adenine dinucleotide - reduced | cytosol | 1.1.1.336 | - | -
UDP-N-acetylenolpyruvoylglucosamine reductase | H+ + Nicotinamide adenine dinucleotide phosphate - reduced + UDP-N-acetyl-3-O-(1-carboxyvinyl)-D-glucosamine → Nicotinamide adenine dinucleotide phosphate + UDP-N-acetylmuramate | cytosol | 1.3.1.98 | - | -
UDP-N-acetylmuramoyl-L-alanine synthetase | ala-L + ATP C10H12N5O13P3 + UDP-N-acetylmuramate → ADP C10H12N5O10P2 + H+ + Phosphate + UDP-N-acetylmuramoyl-L-alanine | cytosol | 6.3.2.8 | - | -
UDP-N-acetylmuramoyl-L-alanyl-D-glutamate synthetase | ATP C10H12N5O13P3 + glu-D + UDP-N-acetylmuramoyl-L-alanine → UDP-N-acetylmuramoyl-L-alanyl-D-glutamate + ADP C10H12N5O10P2 + H+ + Phosphate | cytosol | 6.3.2.9 | - | -
UDP-N-acetylmuramoyl-L-alanyl-D-glutamyl-meso-2,6-diaminopimelate synthetase | Meso-2,6-Diaminoheptanedioate + ATP C10H12N5O13P3 + UDP-N-acetylmuramoyl-L-alanyl-D-glutamate → ADP C10H12N5O10P2 + H+ + UDP-N-acetylmuramoyl-L-alanyl-D-gamma-glutamyl-meso-2,6-diaminopimelate + Phosphate | cytosol | 6.3.2.13 | - | -
UDPgalactopyranose mutase | UDPgalactose → UDP-D-galacto-1,4-furanose | cytosol | 5.4.99.9 | - | -